Pyrimidine metabolism in Pseudomonas putida KT2440
Subsystem of model_ppu4 (SystemsBioinformatics/pub-data), a genome-scale metabolic model of Pseudomonas putida KT2440. It holds 19 reactions and 9 genes.

reaction | equation | compartment | EC | gene rule | PMID
005836: R01993 ((S)-Dihydroorotate+H2O<=>N-Carbamoyl-L-aspartate) | (S)-Dihydroorotate + H2O ⇌ N-Carbamoyl-L-aspartate | C 00001 | - | PP_4999 | -
002373: R02102 (dUMP+H2O<=>Deoxyuridine+Orthophosphate) | dUMP + H2O ⇌ Deoxyuridine + Orthophosphate | C 00001 | - | PP_0094 or PP_2531 | -
001060: R02269 (5,6-Dihydrouracil+H2O<=>3-Ureidopropionate) | 5,6-Dihydrouracil + H2O ⇌ 3-Ureidopropionate | C 00001 | - | PP_4036 | -
006531: R00511 (CMP+H2O<=>Cytidine+Orthophosphate) | CMP + H2O ⇌ Cytidine + Orthophosphate | C 00001 | - | PP_2531 or PP_0094 | -
006533: R00512 (ATP+CMP<=>ADP+CDP) | ATP + CMP ⇌ ADP + CDP | C 00001 | - | PP_2995 | -
010246: R03055 ((R)-5,6-Dihydrothymine+H2O<=>(R)-3-Ureidoisobutyrate) | (R)-5,6-Dihydrothymine + H2O ⇌ (R)-3-Ureidoisobutyrate | C 00001 | - | PP_4036 | -
006539: R00515 (CTP+H2O<=>CMP+Diphosphate) | H2O + CTP ⇌ Diphosphate + CMP | C 00001 | - | PP_1657 | -
003069: R00287 (UDP-glucose+H2O<=>UMP+D-Glucose1-phosphate) | UDP-glucose + H2O ⇌ UMP + D-Glucose 1-phosphate | C 00001 | - | PP_1657 | -
005837: R00662 (UTP+H2O<=>UMP+Diphosphate) | UTP + H2O ⇌ Diphosphate + UMP | C 00001 | - | PP_1657 | -
009642: R00963 (UMP+H2O<=>Uridine+Orthophosphate) | UMP + H2O ⇌ Uridine + Orthophosphate | C 00001 | - | PP_2531 or PP_0094 | -
009638: R00969 (P1,P4-Bis(5'-uridyl)tetraphosphate+H2O<=>UTP+UMP) | P1,P4-Bis(5''-uridyl) tetraphosphate + H2O ⇌ UMP + UTP | C 00001 | - | PP_2013 | -
003574: R01411 (5-Methylcytosine+H2O<=>Thymine+Ammonia) | 5-Methylcytosine + H2O ⇌ Thymine + Ammonia | C 00001 | - | PP_3189 | -
007708: R01664 (dCMP+H2O<=>Deoxycytidine+Orthophosphate) | dCMP + H2O ⇌ Deoxycytidine + Orthophosphate | C 00001 | - | PP_2531 or PP_0094 | -
007711: R01665 (ATP+dCMP<=>ADP+dCDP) | ATP + dCMP ⇌ ADP + dCDP | C 00001 | - | PP_2995 | -
005547: R09981 ((Z)-3-Ureidoacrylateperacid+NADH+H+<=>Ureidoacrylate+NAD++H2O) | (Z)-3-Ureidoacrylate peracid + H+ + NADH ⇌ Ureidoacrylate + NAD+ + H2O | C 00001 | - | - | -
003142: R01569 (dTMP+H2O<=>Thymidine+Orthophosphate) | dTMP + H2O ⇌ Thymidine + Orthophosphate | C 00001 | - | PP_2531 or PP_0094 | -
009723: R00974 (Cytosine+H2O<=>Uracil+Ammonia) | Cytosine + H2O ⇌ Uracil + Ammonia | C 00001 | - | PP_3189 | -
002518: R02098 (ATP+dUMP<=>ADP+dUDP) | dUMP + ATP ⇌ ADP + dUDP | C 00001 | - | PP_1752 | -
002524: R02094 (ATP+dTMP<=>ADP+dTDP) | ATP + dTMP ⇌ ADP + dTDP | C 00001 | - | PP_1752 | -

Genes: PP_4999, PP_1657, PP_0094, PP_2531, PP_4036, PP_2995, PP_2013, PP_3189, PP_1752